Carbon fixation pathways in prokaryotes in Sulfolobus islandicus LAL14/1
Subsystem of Path2Models BMID000000142556, a genome-scale metabolic model of Sulfolobus islandicus LAL14/1. It holds 24 reactions and 55 genes.
The model assigns no subsystems; reactions are grouped by the KEGG pathway of their KEGG reaction, so a group may be only a fragment of its pathway. Arrows are two-way because the pipeline did not curate directions.

reaction | equation | compartment | EC | gene rule | PMID
Succinate:CoA ligase (ADP-forming) | ADP + phosphate + succinyl-CoA(5-) <=> CoA + succinate(2-) + ATP | intracellular | 6.2.1.4, 6.2.1.5 | sucD or SIL_RS01330 | -
Succinate:(acceptor) oxidoreductase | H(+) + succinate(2-) + FAD <=> H(+) + FADH2 + fumarate(2-) | intracellular | 1.3.5.1, 1.3.99.1 | SIL_RS00725 or SIL_RS00730 or SIL_RS00735 | -
(S)-malate hydro-lyase (fumarate-forming) | H2O + fumarate(2-) <=> (S)-malate | intracellular | 4.2.1.2 | SIL_RS05115 | -
(S)-malate:NAD+ oxidoreductase | H(+) + NADH(2-) + oxaloacetate <=> NAD(+) + (S)-malate | intracellular | 1.1.1.299, 1.1.1.37, 1.1.1.38 | SIL_RS12900 | -
succinyl-CoA:malate CoA-transferase | succinyl-CoA(5-) + (S)-malate <=> (S)-malyl-CoA + succinate(2-) | intracellular | 2.8.3.- | sucD or SIL_RS01330 | -
(S)-3-Hydroxybutanoyl-CoA:NAD+ oxidoreductase | H(+) + NADH(2-) + acetoacetyl-CoA(4-) <=> (S)-3-hydroxybutanoyl-CoA(4-) + NAD(+) | intracellular | 1.1.1.157, 1.1.1.211, 1.1.1.35 | SIL_RS01460 or SIL_RS11100 or SIL_RS11520 | -
(S)-3-Hydroxybutanoyl-CoA hydro-lyase | H2O + crotonoyl-CoA(4-) <=> (S)-3-hydroxybutanoyl-CoA(4-) | intracellular | 4.2.1.-, 4.2.1.116, 4.2.1.17, 4.2.1.55 | SIL_RS01460 | -
isocitrate hydro-lyase (cis-aconitate-forming) | H2O + cis-aconitate(3-) <=> isocitrate(3-) | intracellular | 4.2.1.3 | acnA | -
Isocitrate:NADP+ oxidoreductase (decarboxylating) | CO(2) + 2-oxoglutarate + NADPH <=> NADP(+) + isocitrate(3-) | intracellular | 1.1.1.42 | SIL_RS13265 | -
formate:NADP+ oxidoreductase | formate + NADP(+) <=> CO(2) + NADPH | intracellular | 1.2.1.2, 1.2.1.43 | fdhF or fdhF | -
pyruvate:ferredoxin 2-oxidoreductase (CoA-acetylating) | H(+) + CO(2) + reduced ferredoxin + acetyl-CoA(4-) <=> CoA + oxidized ferredoxin + pyruvate | intracellular | 1.2.7.-, 1.2.7.1 | SIL_RS01620 or SIL_RS01625 or SIL_RS01630 or SIL_RS01750 or SIL_RS01755 or SIL_RS01760 or SIL_RS01765 or SIL_RS12065 or SIL_RS12070 or SIL_RS12075 or porB or SIL_RS04910 or SIL_RS11950 or SIL_RS11955 or SIL_RS12990 | -
2-oxoglutarate:ferredoxin oxidoreductase (decarboxylating) | 2 H(+) + CO(2) + 2 reduced ferredoxin + succinyl-CoA(5-) <=> CoA + 2 oxidized ferredoxin + 2-oxoglutarate | intracellular | 1.2.7.3 | SIL_RS11735 or SIL_RS11740 or SIL_RS04910 or SIL_RS12990 | -
carbon-monoxide,water:ferredoxin oxidoreductase | CO(2) + reduced ferredoxin <=> oxidized ferredoxin + H2O + carbon monoxide(1+) | intracellular | 1.2.7.4 | cutC or cutB or cutC or cutB | -
ATP:pyruvate,water phosphotransferase | H2O + pyruvate + ATP <=> 2 H(+) + AMP + phosphoenolpyruvate + phosphate | intracellular | 2.7.9.2 | ppsA or pyk | -
phosphate:oxaloacetate carboxy-lyase (adding phosphate;phosphoenolpyruvate-forming) | H(+) + oxaloacetate + phosphate <=> CO(2) + H2O + phosphoenolpyruvate | intracellular | 4.1.1.31 | ppcA or SIL_RS02110 | -
citrate hydro-lyase (cis-aconitate-forming) | H2O + cis-aconitate(3-) <=> citrate | intracellular | 4.2.1.3, 4.2.1.4 | acnA | -
acetyl-CoA:oxaloacetate C-acetyltransferase [(pro-S)-carboxymethyl-forming, ADP-phosphorylating] | CoA + citrate + ATP <=> acetyl-CoA(4-) + oxaloacetate + ADP + phosphate | intracellular | 2.3.3.8, 4.1.3.6 | gltA or SIL_RS02330 | -
Acetate:CoA ligase (AMP-forming) | diphosphate(3-) + AMP + acetyl-CoA(4-) <=> CoA + acetate + ATP | intracellular | 6.2.1.1 | SIL_RS00165 or SIL_RS03625 or SIL_RS03745 or SIL_RS03795 or SIL_RS04530 or acs | -
Acetyl-CoA:acetyl-CoA C-acetyltransferase | CoA + acetoacetyl-CoA(4-) <=> 2 acetyl-CoA(4-) | intracellular | 2.3.1.16, 2.3.1.9 | SIL_RS00820 or SIL_RS01390 or SIL_RS03755 or SIL_RS03760 or SIL_RS11510 or SIL_RS12695 | -
(R)-Methylmalonyl-CoA CoA-carbonylmutase | succinyl-CoA(5-) <=> (R)-methylmalonyl-CoA(5-) | intracellular | 5.4.99.2 | SIL_RS00375 or SIL_RS01030 | -
Methylmalonyl-CoA epimerase | (R)-methylmalonyl-CoA(5-) <=> (S)-methylmalonyl-CoA(5-) | intracellular | 5.1.99.1 | mce | -
Vinylacetyl-CoA delta3-delta2-isomerase | crotonoyl-CoA(4-) <=> vinylacetyl-CoA(4-) | intracellular | 5.3.3.3 | SIL_RS12160 | -
4-hydroxybutanoyl-CoA hydro-lyase | H2O + vinylacetyl-CoA(4-) <=> 4-hydroxybutyryl-CoA(4-) | intracellular | 4.2.1.120 | SIL_RS12160 | -
Formate:tetrahydrofolate ligase (ADP-forming) | ATP + formate + (6S)-5,6,7,8-tetrahydrofolate <=> 10-formyltetrahydrofolate(2-) + ADP + phosphate | intracellular | 3.5.4.9, 6.3.4.3 | purT | -

Genes: SIL_RS01620, SIL_RS01625, SIL_RS01630, SIL_RS01750, SIL_RS01755, SIL_RS01760, SIL_RS01765, SIL_RS12065, SIL_RS12070, SIL_RS12075, porB, SIL_RS04910, SIL_RS11950, SIL_RS11955, SIL_RS12990, SIL_RS00165, SIL_RS03625, SIL_RS03745, SIL_RS03795, SIL_RS04530, acs, SIL_RS11735, SIL_RS11740, sucD, SIL_RS01330, SIL_RS05115, acnA, SIL_RS12900, SIL_RS00820, SIL_RS01390, SIL_RS03755, SIL_RS03760, SIL_RS11510, SIL_RS12695, SIL_RS00375, SIL_RS01030, mce, SIL_RS13265, ppcA, SIL_RS02110, ppsA, pyk, SIL_RS12160, SIL_RS00725, SIL_RS00730, SIL_RS00735, cutC, cutB, SIL_RS01460, SIL_RS11100, SIL_RS11520, purT, gltA, SIL_RS02330, fdhF